A KEGG organism pathway
Organism: Danio rerio (zebrafish) (Eukaryotes > Animals > Fishes > Cypriniformes)
Projected from a reference pathway through KEGG orthologs, so not all of it need apply to this organism.

## Reaction sequence 1
1) Glycerone phosphate <=> D-Glyceraldehyde 3-phosphate. D-Glyceraldehyde 3-phosphate <=> Glycerone phosphate (R01015, EC 5.3.1.1). Catalysed by triosephosphate isomerase (TIM): tpi1a (192309), tpi1b (560753).
2) D-Glyceraldehyde 3-phosphate <=> 3-Phospho-D-glyceroyl phosphate. D-Glyceraldehyde 3-phosphate + Orthophosphate + NAD+ <=> 3-Phospho-D-glyceroyl phosphate + NADH + H+ (R01061, EC 1.2.1.12). Catalysed by glyceraldehyde 3-phosphate dehydrogenase (phosphorylating): gapdh (317743).
3) 3-Phospho-D-glyceroyl phosphate <=> 3-Phospho-D-glycerate. ATP + 3-Phospho-D-glycerate <=> ADP + 3-Phospho-D-glyceroyl phosphate (R01512, EC 2.7.2.3). Catalysed by phosphoglycerate kinase: pgk1 (406696).
4) 3-Phospho-D-glycerate <=> 2-Phospho-D-glycerate. 2-Phospho-D-glycerate <=> 3-Phospho-D-glycerate (R01518, EC 5.4.2.11). Catalysed by 2,3-bisphosphoglycerate-dependent phosphoglycerate mutase: pgam1a (323107), pgam1b (327165), pgam2 (572733).
5) 2-Phospho-D-glycerate <=> Phosphoenolpyruvate. 2-Phospho-D-glycerate <=> Phosphoenolpyruvate + H2O (R00658, EC 4.2.1.11). Catalysed by enolase 1/2/3: eno1a (334116), eno3 (378963), eno1b (393668), eno2 (402874); enolase 4: eno4 (558487).
6) Phosphoenolpyruvate => Pyruvate. ATP + Pyruvate <=> ADP + Phosphoenolpyruvate (R00200, EC 2.7.1.40). Catalysed by pyruvate kinase: pklr (114551), pkma (335817), pkmb (445094).

## Reaction sequence 2
1) Ammonia => Carbamoyl phosphate. 2 ATP + Ammonia + CO2 + H2O <=> 2 ADP + Orthophosphate + Carbamoyl phosphate (R00149, EC 6.3.4.16). Catalysed by carbamoyl-phosphate synthase (ammonia): cps1 (555623).
2) Carbamoyl phosphate + L-Ornithine => L-Citrulline. Carbamoyl phosphate + L-Ornithine <=> Orthophosphate + L-Citrulline (R01398, EC 2.1.3.3). Catalysed by ornithine carbamoyltransferase: otc (794667).
3) L-Citrulline + L-Aspartate => N-(L-Arginino)succinate. ATP + L-Citrulline + L-Aspartate <=> AMP + Diphosphate + N-(L-Arginino)succinate (R01954, EC 6.3.4.5). Catalysed by argininosuccinate synthase: ass1 (447864).
4) N-(L-Arginino)succinate => L-Arginine + Fumarate. N-(L-Arginino)succinate <=> Fumarate + L-Arginine (R01086, EC 4.3.2.1). Catalysed by argininosuccinate lyase: asl (393423).
5) L-Arginine => L-Ornithine + Urea. L-Arginine + H2O <=> L-Ornithine + Urea (R00551, EC 3.5.3.1). Catalysed by arginase: arg2 (322614), arg1 (570368).

## Reaction sequence 3
1) D-Fructose 6-phosphate + D-Glyceraldehyde 3-phosphate <=> D-Erythrose 4-phosphate + D-Xylulose 5-phosphate (R01067, EC 2.2.1.1). Catalysed by transketolase: tktb (378713), tkta (557518).
2) D-Erythrose 4-phosphate + D-Fructose 6-phosphate <=> Sedoheptulose 7-phosphate + D-Glyceraldehyde 3-phosphate. Sedoheptulose 7-phosphate + D-Glyceraldehyde 3-phosphate <=> D-Erythrose 4-phosphate + D-Fructose 6-phosphate (R08575, EC 2.2.1.2). Catalysed by transaldolase: taldo1 (324556).
3) Sedoheptulose 7-phosphate + D-Glyceraldehyde 3-phosphate <=> D-Ribose 5-phosphate + D-Xylulose 5-phosphate (R01641, EC 2.2.1.1). Catalysed by transketolase: tktb, tkta.
4) D-Xylulose 5-phosphate <=> D-Ribulose 5-phosphate. D-Ribulose 5-phosphate <=> D-Xylulose 5-phosphate (R01529, EC 5.1.3.1). Catalysed by ribulose-phosphate 3-epimerase: rpe (334897).
5) D-Ribulose 5-phosphate <=> D-Ribose 5-phosphate. D-Ribose 5-phosphate <=> D-Ribulose 5-phosphate (R01056, EC 5.3.1.6). Catalysed by ribose 5-phosphate isomerase A: rpia (407673).

## Reaction sequence 4
1) Oxaloacetate + Acetyl-CoA => Citrate. Citrate + CoA <=> Acetyl-CoA + H2O + Oxaloacetate (R00351, EC 2.3.3.1). Catalysed by citrate synthase: cs (322339).
2) Citrate => Isocitrate. Citrate <=> cis-Aconitate + H2O (R01325, EC 4.2.1.3). Catalysed by aconitate hydratase: aco2 (322670), aco1 (568448). Then: Isocitrate <=> cis-Aconitate + H2O (R01900, EC 4.2.1.3). Catalysed by aconitate hydratase: aco2, aco1. Alternatively: Citrate <=> Isocitrate (R01324, EC 4.2.1.3). Catalysed by aconitate hydratase: aco2, aco1.
3) Isocitrate => 2-Oxoglutarate. Isocitrate + NADP+ <=> Oxalosuccinate + NADPH + H+ (R01899, EC 1.1.1.42). Catalysed by isocitrate dehydrogenase: idh1 (100006589), idh2 (386951). Then: Oxalosuccinate <=> 2-Oxoglutarate + CO2 (R00268, EC 1.1.1.42). Catalysed by isocitrate dehydrogenase: idh1, idh2. Alternatively: Isocitrate + NADP+ <=> 2-Oxoglutarate + CO2 + NADPH + H+ (R00267, EC 1.1.1.42). Catalysed by isocitrate dehydrogenase: idh1, idh2. Alternatively: Isocitrate + NAD+ <=> 2-Oxoglutarate + CO2 + NADH + H+ (R00709, EC 1.1.1.41). Catalysed by isocitrate dehydrogenase (NAD+): idh3a (393926), idh3b (415247), idh3g (550579).

## Reaction sequence 5
1) 3-Phospho-D-glycerate <=> 3-Phosphonooxypyruvate. 3-Phospho-D-glycerate + NAD+ <=> 3-Phosphonooxypyruvate + NADH + H+ (R01513, EC 1.1.1.95). Catalysed by D-3-phosphoglycerate dehydrogenase / 2-oxoglutarate reductase: phgdh (321928).
2) 3-Phosphonooxypyruvate <=> O-Phospho-L-serine. O-Phospho-L-serine + 2-Oxoglutarate <=> 3-Phosphonooxypyruvate + L-Glutamate (R04173, EC 2.6.1.52). Catalysed by phosphoserine aminotransferase: psat1 (327512).
3) O-Phospho-L-serine => L-Serine. O-Phospho-L-serine + H2O <=> L-Serine + Orthophosphate (R00582, EC 3.1.3.3). Catalysed by phosphoserine phosphatase: psph (606663).

## Reaction sequence 6
1) L-Glutamate => L-Glutamyl 5-phosphate. ATP + L-Glutamate <=> ADP + L-Glutamyl 5-phosphate (R00239, EC 2.7.2.11). Catalysed by delta-1-pyrroline-5-carboxylate synthetase: aldh18a1 (557186).
2) L-Glutamyl 5-phosphate => L-Glutamate 5-semialdehyde. L-Glutamate 5-semialdehyde + Orthophosphate + NADP+ <=> L-Glutamyl 5-phosphate + NADPH + H+ (R03313, EC 1.2.1.41). Catalysed by delta-1-pyrroline-5-carboxylate synthetase: aldh18a1.
3) L-Glutamate 5-semialdehyde => (S)-1-Pyrroline-5-carboxylate. L-Glutamate 5-semialdehyde <=> (S)-1-Pyrroline-5-carboxylate + H2O (R03314). Non-enzymatic.
4) (S)-1-Pyrroline-5-carboxylate => L-Proline. L-Proline + NADP+ <=> (S)-1-Pyrroline-5-carboxylate + NADPH + H+ (R01251, EC 1.5.1.2). Catalysed by pyrroline-5-carboxylate reductase: pycr1b (100149838), pycr1a (393799), pycr3 (560682).

## Reaction sequence 7
1) L-Serine + L-Homocysteine => L-Cystathionine. L-Serine + L-Homocysteine <=> L-Cystathionine + H2O (R01290, EC 4.2.1.22). Catalysed by cystathionine beta-synthase: cbsb (266987), cbsa (550524).
2) L-Cystathionine => L-Cysteine. L-Cystathionine + H2O <=> L-Cysteine + Ammonia + 2-Oxobutanoate (R01001, EC 4.4.1.1). Catalysed by cystathionine gamma-lyase: cth (322055), cthl (445818).

## Further reactions
  3-Methyl-2-oxobutanoic acid <=> L-Valine. L-Valine + 2-Oxoglutarate <=> 3-Methyl-2-oxobutanoic acid + L-Glutamate (R01214, EC 2.6.1.42). Catalysed by branched-chain amino acid aminotransferase: bcat1 (337412), bcat2 (436949).
  (S)-3-Methyl-2-oxopentanoic acid <=> L-Isoleucine. L-Isoleucine + 2-Oxoglutarate <=> (S)-3-Methyl-2-oxopentanoic acid + L-Glutamate (R02199, EC 2.6.1.42). Catalysed by branched-chain amino acid aminotransferase: bcat1, bcat2.
  L-Homocysteine => L-Methionine. 5-Methyltetrahydrofolate + L-Homocysteine <=> Tetrahydrofolate + L-Methionine (R00946, EC 2.1.1.13). Catalysed by 5-methyltetrahydrofolate--homocysteine methyltransferase: mtr (378847).
  L-Glutamate => N-Acetyl-L-glutamate. Acetyl-CoA + L-Glutamate <=> CoA + N-Acetyl-L-glutamate (R00259, EC 2.3.1.1). Catalysed by N-acetylglutamate synthase: nags (557716).
  L-Threonine => 2-Oxobutanoate. L-Threonine <=> 2-Oxobutanoate + Ammonia (R00996, EC 4.3.1.19). Catalysed by L-serine/L-threonine ammonia-lyase: sdsl (563642).
  L-Methionine => S-Adenosyl-L-methionine. Orthophosphate + Diphosphate + S-Adenosyl-L-methionine <=> ATP + L-Methionine + H2O (R00177, EC 2.5.1.6). Catalysed by S-adenosylmethionine synthetase: mat2aa (323329), mat1a (334195), mat2b (541347), mat2al (678634), mat2ab (791612).
  N-Acetylornithine => L-Ornithine. N-Acetylornithine + H2O <=> Acetate + L-Ornithine (R00669, EC 3.5.1.14). Catalysed by aminoacylase: acy1.2 (100001620), acy1 (393970).
  D-Fructose 6-phosphate <=> D-Fructose 1,6-bisphosphate. ATP + D-Fructose 6-phosphate <=> ADP + D-Fructose 1,6-bisphosphate (R00756, EC 2.7.1.11). Catalysed by 6-phosphofructokinase 1: pfkma (447836), pfklb (550259), pfkpa (560944), pfkpb (561416), pfkmb (568001), pfkla (570106).
  D-Fructose 1,6-bisphosphate <=> D-Glyceraldehyde 3-phosphate. D-Fructose 1,6-bisphosphate <=> Glycerone phosphate + D-Glyceraldehyde 3-phosphate (R01068, EC 4.1.2.13). Catalysed by fructose-bisphosphate aldolase, class I: aldob (321664), aldoaa (336425), aldocb (369193), aldoab (406496).
  Phenylpyruvate => L-Phenylalanine. L-Phenylalanine + 2-Oxoglutarate <=> Phenylpyruvate + L-Glutamate (R00694, EC 2.6.1.1). Catalysed by aspartate aminotransferase, cytoplasmic: got1 (406330), got1l1 (791730); aspartate aminotransferase, mitochondrial: got2b (335974), got2a (406688).
  3-(4-Hydroxyphenyl)pyruvate => L-Tyrosine. L-Tyrosine + 2-Oxoglutarate <=> 3-(4-Hydroxyphenyl)pyruvate + L-Glutamate (R00734, EC 2.6.1.1). Catalysed by aspartate aminotransferase, cytoplasmic: got1, got1l1; aspartate aminotransferase, mitochondrial: got2b, got2a.
  D-Ribose 5-phosphate => 5-Phospho-alpha-D-ribose 1-diphosphate. ATP + D-Ribose 5-phosphate <=> AMP + 5-Phospho-alpha-D-ribose 1-diphosphate (R01049, EC 2.7.6.1). Catalysed by ribose-phosphate pyrophosphokinase: prps1a (140620), prps1b (560827).
  L-Histidinol phosphate => L-Histidinol. L-Histidinol phosphate + H2O <=> L-Histidinol + Orthophosphate (R03013, EC 3.1.3.15). Catalysed by histidinol-phosphatase: afdnb (101886429).
  Pyruvate => Oxaloacetate. ATP + Pyruvate + HCO3- <=> ADP + Orthophosphate + Oxaloacetate (R00344, EC 6.4.1.1). Catalysed by pyruvate carboxylase: pcxa (553283), pcxb (58068).
  L-Aspartate <=> Oxaloacetate. L-Aspartate + 2-Oxoglutarate <=> Oxaloacetate + L-Glutamate (R00355, EC 2.6.1.1). Catalysed by aspartate aminotransferase, cytoplasmic: got1, got1l1; aspartate aminotransferase, mitochondrial: got2b, got2a.
  L-Aspartate => L-Asparagine. ATP + L-Aspartate + L-Glutamine + H2O <=> AMP + Diphosphate + L-Asparagine + L-Glutamate (R00578, EC 6.3.5.4). Catalysed by asparagine synthase (glutamine-hydrolysing): asns (394138).
  L-Glutamate => L-Glutamine. ATP + L-Glutamate + Ammonia <=> ADP + Orthophosphate + L-Glutamine (R00253, EC 6.3.1.2). Catalysed by glutamine synthetase: glula (100000775), glulb (336473), glulc (566165).
  L-Threonine <=> Glycine. L-Threonine <=> Glycine + Acetaldehyde (R00751, EC 4.1.2.48). Catalysed by threonine aldolase: tha1 (431723).
  Glycine <=> L-Serine. 5,10-Methylenetetrahydrofolate + Glycine + H2O <=> Tetrahydrofolate + L-Serine (R00945, EC 2.1.2.1). Catalysed by glycine hydroxymethyltransferase: shmt2 (100144628), shmt1 (394021).
  L-Serine => Pyruvate. L-Serine <=> Pyruvate + Ammonia (R00220, EC 4.3.1.17, 4.3.1.19). Catalysed by L-serine/L-threonine ammonia-lyase: sdsl.
  2-Oxoglutarate <=> L-Glutamate. L-Alanine + 2-Oxoglutarate <=> Pyruvate + L-Glutamate (R00258, EC 2.6.1.2). Catalysed by alanine transaminase: si:ch211-217a12.1 (100148522), gpt (403086), gpt2 (799963).
  (S)-1-Pyrroline-5-carboxylate => L-Proline. L-Proline + NAD+ <=> (S)-1-Pyrroline-5-carboxylate + NADH + H+ (R01248, EC 1.5.1.2). Catalysed by pyrroline-5-carboxylate reductase: pycr1b, pycr1a, pycr3.
  L-Phenylalanine => L-Tyrosine. Tetrahydrobiopterin + L-Phenylalanine + Oxygen <=> Dihydrobiopterin + L-Tyrosine + H2O (R01795, EC 1.14.16.1). Catalysed by phenylalanine-4-hydroxylase: pah (378962).
  L-Leucine <=> 4-Methyl-2-oxopentanoate. L-Leucine + 2-Oxoglutarate <=> 4-Methyl-2-oxopentanoate + L-Glutamate (R01090, EC 2.6.1.42). Catalysed by branched-chain amino acid aminotransferase: bcat1, bcat2.

This pathway is Biosynthesis of amino acids - Danio rerio (zebrafish).
KEGG pathway dre01230
Class: Pathway map

This map presents a modular architecture of the biosynthesis pathways of twenty amino acids, which may be viewed as consisting of the core part and its extensions. The core part is the KEGG module for conversion of three-carbon compounds from glyceraldehyde-3P to pyruvate, together with the pathways around serine and glycine. This KEGG module is the most conserved one in the KEGG MODULE database and is found in almost all the completely sequenced genomes. The extensions are the pathways containing the reaction modules RM001, RM033, RM032, and RM002 for biosynthesis of branched-chain amino acids (left) and basic amino acids (bottom), and the pathways for biosynthesis of histidine and aromatic amino acids (top right). It is interesting to note that the so-called essential amino acids that cannot be synthesized in human and other organisms generally appear in these extensions. Furthermore, the bottom extension of basic amino acids appears to be most divergent containing multiple pathways for lysine biosynthesis and multiple gene sets for arginine biosynthesis.

## Modules complete in this genome
  Serine biosynthesis, glycerate-3P => serine (M00020)
  Urea cycle (M00029)
  Cysteine biosynthesis, homocysteine + serine => cysteine (M00338)
  Citrate cycle, first carbon oxidation, oxaloacetate => 2-oxoglutarate (M00010)
  Glycolysis, core module involving three-carbon compounds (M00002)
  PRPP biosynthesis, ribose-5P => PRPP (M00005)
  Pentose phosphate pathway, non-oxidative phase, fructose-6P => ribose-5P (M00007)
  Proline biosynthesis, glutamate => proline (M00015)
  Arginine biosynthesis, ornithine => arginine (M00844)
